Biotin metabolism in Ehrlichia chaffeensis str. Jax
Subsystem of 1249652.3 (emmamglass/PATHGENN), a genome-scale metabolic model of Ehrlichia chaffeensis str. Jax. It holds 6 reactions and 7 genes.
The model file names no subsystems; reactions are grouped by the subsystem or pathway that their identifiers have in BiGG, VMH, KEGG or MetaCyc, so a group may be only a fragment of its pathway.
Gene identifiers with a prefix, such as echj:ECHJAX_0210, appear to be sequence matches in KEGG and can belong to other species.

1. 6-Carboxyhexanoyl-Coa:L-Alanine C-Carboxyhexanoyltransferase (Decarboxylating) (rxn02297_c), EC 2.3.1.47
   L-Alanine + Pimeloyl-CoA + H+ <-> 8-Amino-7-oxononanoate + CoA + CO2  (cytosol)
   Genes: echj:ECHJAX_0210

2. 7,8-diaminonanoate transaminase (rxn27779_c), EC 2.6.1.62
   8-Amino-7-oxononanoate + S-Adenosyl-L-methionine <-> 7-8-Diaminononanoate + S-Adenosyl-4-methylthio-2-oxobutanoate  (cytosol)
   Genes: ech:ECH_0666

3. 7,8-Diaminononanoate:carbon-dioxide cyclo-ligase (rxn27785_c), EC 6.3.3.3
   ATP + CO2 + 7-8-Diaminononanoate -> Dethiobiotin + ADP + Phosphate + 3 H+  (cytosol)
   Genes: sgl:SG1466 or ech:ECH_1110

4. S-Adenosyl-L-Methionine:Malonyl-Coa O-Methyltransferase (rxn16385_c), EC 2.1.1.197
   Malonyl-CoA + S-Adenosyl-L-methionine <-> Malonyl-CoA methyl ester + S-Adenosyl-homocysteine  (cytosol)
   Genes: psal:PSLF89_480 or ech:ECH_0035

5. Biotin:CoA ligase (AMP-forming) (rxn00792_c), EC 6.2.1.11, 6.3.4.10, 6.3.4.11
   BIOT + ATP -> Biotinyl-5-AMP + PPi  (cytosol)
   Genes: ech:ECH_0848

6. Biotinyl-5'-AMP:apo-[carboxylase] ligase (AMP-forming) (rxn06864_c), EC 6.3.4.10, 6.3.4.11, 6.3.4.15
   Apo-[carboxylase] + Biotinyl-5-AMP <-> Holo-[carboxylase] + AMP + 2 H+  (cytosol)
   Genes: ech:ECH_0848

Genes: ech:ECH_0666, echj:ECHJAX_0210, psal:PSLF89_480, ech:ECH_0035, sgl:SG1466, ech:ECH_1110, ech:ECH_0848